One subsystem of modelKMX_PH20 (edkerk/pcSecYeastSpecies), a genome-scale metabolic model of an organism or community that the file does not name: 21473 reactions and 269 genes (part 53 of 102).
The model file names no subsystems; reactions are grouped by the subsystem or pathway that their identifiers have in BiGG, VMH, KEGG or MetaCyc, so a group may be only a fragment of its pathway.

- H2O [cytoplasm] + KLMA 30267 translocate 3 [cytoplasm] -> KLMA_30267 [endoplasmic reticulum] + KLMA_30267_sp [endoplasmic reticulum]. KLMA_30267 Signal peptidase, no gene assigned.
- KLMA_30267_sp [endoplasmic reticulum] -> KLMA 30267 sp [cytoplasm]. KLMA_30267_export sp to cytosol, no gene assigned.
- 8 Ubiquitin for Transfer [cytoplasm] + KLMA_30267_misf_G5 [endoplasmic reticulum] -> 8 Ubiquitin [cytoplasm] + KLMA 30267 misf G6 [cytoplasm]. KLMA_30267_Survaliancecplx formation of misfoled protein_Yos9p_Hrd1p_Hrd3p, no gene assigned.
- H2O [cytoplasm] + GTP [cytoplasm] + KLMA 30267 mature[Golgi] [Golgi] -> H+ [cytoplasm] + phosphate [cytoplasm] + GDP [cytoplasm] + KLMA_30267_folding [cell envelope]. KLMA 30267 mature LDSV Arf1p Sec3p Sec5p Sec6p Sec8p Sec10p Sec15p Exo70p Exo84p Sec4p Chc1p Clc1p, no gene assigned.
- KLMA_30267_folding [cell envelope] -> r 0176 2 complex [cytoplasm]. r_0176_2_complex_formation, no gene assigned.
- H2O [cytoplasm] + KLMA 30269 translocate 3 [cytoplasm] -> KLMA_30269 [endoplasmic reticulum] + KLMA_30269_sp [endoplasmic reticulum]. KLMA_30269 Signal peptidase, no gene assigned.
- 2 Glucose(3)Mannose(9)GlucoseNAc(2)-PP-dolichol [endoplasmic reticulum] + KLMA_30269 [endoplasmic reticulum] -> 2 dolichyl phosphate[endoplasmic reticulum] + KLMA_30269_G3M9 [endoplasmic reticulum]. KLMA_30269_ERNG_NG_OSTC_complex ER N-glycosylation, no gene assigned.
- KLMA_30269_sp [endoplasmic reticulum] -> KLMA 30269 sp [cytoplasm]. KLMA_30269_export sp to cytosol, no gene assigned.
- 8 Ubiquitin for Transfer [cytoplasm] + KLMA_30269_M9_misf_G5 [endoplasmic reticulum] -> 8 Ubiquitin [cytoplasm] + KLMA 30269 M9 misf G6 [cytoplasm]. KLMA 30269 M9 ERADM sec Sbh1p Sss1p Ssh1p Cdc48p Ubx2p Ufd1p Npl4p complex, no gene assigned.
- KLMA 30269 M9 misf G6 [cytoplasm] -> 4 N-acetyl-alpha-D-glucosamine 1-phosphate [cytoplasm] + 14 D-mannose [endoplasmic reticulum] + KLMA 30269 misfolding [cytoplasm]. KLMA 30269 M9 ERAD sec Dsk2p Rad23p Png1p Uba1p complex, no gene assigned.
- 2 H2O [cytoplasm] + 2 GTP [cytoplasm] + KLMA 30269 M8 GNG G4 mature[Golgi] [Golgi] -> 2 H+ [cytoplasm] + 2 phosphate [cytoplasm] + 2 GDP [cytoplasm] + KLMA 30269 M8 GNG G4 mature COPI G1 [cytoplasm]. KLMA 30269 M8 GNG G4 mature GLER COPI formation Arf1p Gea1p Gea2p Rer1p Erd2p Cop1p Sec26p Sec27p Sec21p Ret2p Sec28p Ret3p, no gene assigned.
- KLMA 30269 M8 GNG G4 mature COPI G1 [cytoplasm] -> KLMA_30269_mature [endoplasmic reticulum]. KLMA 30269 M8 GNG G4 mature GLER COPI uncoating and fission Rer1p Ret2p Cop1p Sec27p Sec21p Bet1p, no gene assigned.
- KLMA_30269_mature [endoplasmic reticulum] -> KLMA_30269_folding [endoplasmic reticulum membrane]. KLMA_30269_M8_GNG_G4_mature_GLER3_final demand, no gene assigned.
- KLMA_30269_folding [endoplasmic reticulum membrane] -> r 0894 fwd complex [cytoplasm]. r_0894_fwd_complex_formation, no gene assigned.
- KLMA_30269_folding [endoplasmic reticulum membrane] -> r 0894 rvs complex [cytoplasm]. r_0894_rvs_complex_formation, no gene assigned.
- KLMA_30269_folding [endoplasmic reticulum membrane] -> r 0895 fwd complex [cytoplasm]. r_0895_fwd_complex_formation, no gene assigned.
- KLMA_30269_folding [endoplasmic reticulum membrane] -> r 0895 rvs complex [cytoplasm]. r_0895_rvs_complex_formation, no gene assigned.
- H2O [cytoplasm] + KLMA 30274 translocate 3 [cytoplasm] -> KLMA_30274 [endoplasmic reticulum] + KLMA_30274_sp [endoplasmic reticulum]. KLMA_30274 Signal peptidase, no gene assigned.
- KLMA_30274_sp [endoplasmic reticulum] -> KLMA 30274 sp [cytoplasm]. KLMA_30274_export sp to cytosol, no gene assigned.
- 8 Ubiquitin for Transfer [cytoplasm] + KLMA_30274_misf_G5 [endoplasmic reticulum] -> 8 Ubiquitin [cytoplasm] + KLMA 30274 misf G6 [cytoplasm]. KLMA_30274_ERADM_sec_Sbh1p_Sss1p_Ssh1p_Cdc48p_Ubx2p_Ufd1p_Npl4p_complex, no gene assigned.
- 2 H2O [cytoplasm] + 2 GTP [cytoplasm] + KLMA 30274 mature[Golgi] [Golgi] -> 2 H+ [cytoplasm] + 2 phosphate [cytoplasm] + 2 GDP [cytoplasm] + KLMA 30274 mature COPI G1 [cytoplasm]. KLMA 30274 mature GLER COPI formation Arf1p Gea1p Gea2p Rer1p Erd2p Cop1p Sec26p Sec27p Sec21p Ret2p Sec28p Ret3p, no gene assigned.
- KLMA 30274 mature COPI G1 [cytoplasm] -> KLMA_30274_mature [endoplasmic reticulum]. KLMA 30274 mature GLER COPI uncoating and fission Rer1p Ret2p Cop1p Sec27p Sec21p Bet1p, no gene assigned.
- H2O [cytoplasm] + KLMA 30276 translocate 3 [cytoplasm] -> KLMA_30276 [endoplasmic reticulum] + KLMA_30276_sp [endoplasmic reticulum]. KLMA_30276 Signal peptidase, no gene assigned.
- Glucose(3)Mannose(9)GlucoseNAc(2)-PP-dolichol [endoplasmic reticulum] + KLMA_30276 [endoplasmic reticulum] -> dolichyl phosphate[endoplasmic reticulum] + KLMA_30276_G3M9 [endoplasmic reticulum]. KLMA_30276_ERNG_NG_OSTC_complex ER N-glycosylation, no gene assigned.
- KLMA_30276_sp [endoplasmic reticulum] -> KLMA 30276 sp [cytoplasm]. KLMA_30276_export sp to cytosol, no gene assigned.
- 8 Ubiquitin for Transfer [cytoplasm] + KLMA_30276_M9_misf_G5 [endoplasmic reticulum] -> 8 Ubiquitin [cytoplasm] + KLMA 30276 M9 misf G6 [cytoplasm]. KLMA_30276_M9_Survaliancecplx formation of misfoled protein_Yos9p_Hrd1p_Hrd3p, no gene assigned.
- KLMA 30276 M9 misf G6 [cytoplasm] -> 2 N-acetyl-alpha-D-glucosamine 1-phosphate [cytoplasm] + 7 D-mannose [endoplasmic reticulum] + KLMA 30276 misfolding [cytoplasm]. KLMA 30276 M9 ERAD sec Dsk2p Rad23p Png1p Uba1p complex, no gene assigned.
- H2O [cytoplasm] + GTP [cytoplasm] + KLMA 30276 M8 GNG G4 mature[Golgi] [Golgi] -> H+ [cytoplasm] + phosphate [cytoplasm] + GDP [cytoplasm] + KLMA_30276_folding [cell envelope]. KLMA 30276 M8 GNG G4 mature LDSV Arf1p Sec3p Sec5p Sec6p Sec8p Sec10p Sec15p Exo70p Exo84p Sec4p Chc1p Clc1p, no gene assigned.
- KLMA_30276_folding [cell envelope] -> r 1414 6 fwd complex [cytoplasm]. r_1414_6_fwd_complex_formation, no gene assigned.
- KLMA_30276_folding [cell envelope] -> r 1414 6 rvs complex [cytoplasm]. r_1414_6_rvs_complex_formation, no gene assigned.
- KLMA_30276_folding [cell envelope] -> r 1415 16 fwd complex [cytoplasm]. r_1415_16_fwd_complex_formation, no gene assigned.
- KLMA_30276_folding [cell envelope] -> r 1415 16 rvs complex [cytoplasm]. r_1415_16_rvs_complex_formation, no gene assigned.
- KLMA_30276_folding [cell envelope] -> r 1435 16 fwd complex [cytoplasm]. r_1435_16_fwd_complex_formation, no gene assigned.
- KLMA_30276_folding [cell envelope] -> r 1435 16 rvs complex [cytoplasm]. r_1435_16_rvs_complex_formation, no gene assigned.
- KLMA_30276_folding [cell envelope] -> r 1436 16 fwd complex [cytoplasm]. r_1436_16_fwd_complex_formation, no gene assigned.
- KLMA_30276_folding [cell envelope] -> r 1436 16 rvs complex [cytoplasm]. r_1436_16_rvs_complex_formation, no gene assigned.
- KLMA_30276_folding [cell envelope] -> r 1441 16 fwd complex [cytoplasm]. r_1441_16_fwd_complex_formation, no gene assigned.
- KLMA_30276_folding [cell envelope] -> r 1441 16 rvs complex [cytoplasm]. r_1441_16_rvs_complex_formation, no gene assigned.
- KLMA_30276_folding [cell envelope] -> r 1447 7 fwd complex [cytoplasm]. r_1447_7_fwd_complex_formation, no gene assigned.
- KLMA_30276_folding [cell envelope] -> r 1447 7 rvs complex [cytoplasm]. r_1447_7_rvs_complex_formation, no gene assigned.
- KLMA_30276_folding [cell envelope] -> r 1459 19 fwd complex [cytoplasm]. r_1459_19_fwd_complex_formation, no gene assigned.
- KLMA_30276_folding [cell envelope] -> r 1459 19 rvs complex [cytoplasm]. r_1459_19_rvs_complex_formation, no gene assigned.
- KLMA_30276_folding [cell envelope] -> r 1460 23 fwd complex [cytoplasm]. r_1460_23_fwd_complex_formation, no gene assigned.
- KLMA_30276_folding [cell envelope] -> r 1460 23 rvs complex [cytoplasm]. r_1460_23_rvs_complex_formation, no gene assigned.
- KLMA_30276_folding [cell envelope] -> r 1471 19 fwd complex [cytoplasm]. r_1471_19_fwd_complex_formation, no gene assigned.
- KLMA_30276_folding [cell envelope] -> r 1471 19 rvs complex [cytoplasm]. r_1471_19_rvs_complex_formation, no gene assigned.
- KLMA_30276_folding [cell envelope] -> r 1472 19 fwd complex [cytoplasm]. r_1472_19_fwd_complex_formation, no gene assigned.
- KLMA_30276_folding [cell envelope] -> r 1472 19 rvs complex [cytoplasm]. r_1472_19_rvs_complex_formation, no gene assigned.
- KLMA_30276_folding [cell envelope] -> r 1479 16 fwd complex [cytoplasm]. r_1479_16_fwd_complex_formation, no gene assigned.
- KLMA_30276_folding [cell envelope] -> r 1479 16 rvs complex [cytoplasm]. r_1479_16_rvs_complex_formation, no gene assigned.
- KLMA_30276_folding [cell envelope] -> r 1489 16 complex [cytoplasm]. r_1489_16_complex_formation, no gene assigned.
- KLMA_30276_folding [cell envelope] -> r 1490 20 fwd complex [cytoplasm]. r_1490_20_fwd_complex_formation, no gene assigned.
- KLMA_30276_folding [cell envelope] -> r 1490 20 rvs complex [cytoplasm]. r_1490_20_rvs_complex_formation, no gene assigned.
- KLMA_30276_folding [cell envelope] -> r 1492 9 fwd complex [cytoplasm]. r_1492_9_fwd_complex_formation, no gene assigned.
- KLMA_30276_folding [cell envelope] -> r 1492 9 rvs complex [cytoplasm]. r_1492_9_rvs_complex_formation, no gene assigned.
- KLMA_30276_folding [cell envelope] -> r 1493 16 fwd complex [cytoplasm]. r_1493_16_fwd_complex_formation, no gene assigned.
- KLMA_30276_folding [cell envelope] -> r 1493 16 rvs complex [cytoplasm]. r_1493_16_rvs_complex_formation, no gene assigned.
- KLMA_30276_folding [cell envelope] -> r 1494 16 fwd complex [cytoplasm]. r_1494_16_fwd_complex_formation, no gene assigned.
- KLMA_30276_folding [cell envelope] -> r 1494 16 rvs complex [cytoplasm]. r_1494_16_rvs_complex_formation, no gene assigned.
- KLMA_30276_folding [cell envelope] -> r 1584 11 fwd complex [cytoplasm]. r_1584_11_fwd_complex_formation, no gene assigned.
- KLMA_30276_folding [cell envelope] -> r 1584 11 rvs complex [cytoplasm]. r_1584_11_rvs_complex_formation, no gene assigned.
- KLMA_30276_folding [cell envelope] -> r 1643 11 fwd complex [cytoplasm]. r_1643_11_fwd_complex_formation, no gene assigned.
- KLMA_30276_folding [cell envelope] -> r 1643 11 rvs complex [cytoplasm]. r_1643_11_rvs_complex_formation, no gene assigned.
- KLMA_30276_folding [cell envelope] -> r 1644 10 fwd complex [cytoplasm]. r_1644_10_fwd_complex_formation, no gene assigned.
- KLMA_30276_folding [cell envelope] -> r 1644 10 rvs complex [cytoplasm]. r_1644_10_rvs_complex_formation, no gene assigned.
- KLMA_30276_folding [cell envelope] -> r 1658 10 fwd complex [cytoplasm]. r_1658_10_fwd_complex_formation, no gene assigned.
- KLMA_30276_folding [cell envelope] -> r 1658 10 rvs complex [cytoplasm]. r_1658_10_rvs_complex_formation, no gene assigned.
- KLMA_30276_folding [cell envelope] -> r 1661 10 fwd complex [cytoplasm]. r_1661_10_fwd_complex_formation, no gene assigned.
- KLMA_30276_folding [cell envelope] -> r 1661 10 rvs complex [cytoplasm]. r_1661_10_rvs_complex_formation, no gene assigned.
- KLMA_30276_folding [cell envelope] -> r 1666 10 fwd complex [cytoplasm]. r_1666_10_fwd_complex_formation, no gene assigned.
- KLMA_30276_folding [cell envelope] -> r 1666 10 rvs complex [cytoplasm]. r_1666_10_rvs_complex_formation, no gene assigned.
- H2O [cytoplasm] + KLMA 30281 translocate 3 [cytoplasm] -> KLMA_30281 [endoplasmic reticulum] + KLMA_30281_sp [endoplasmic reticulum]. KLMA_30281 Signal peptidase, no gene assigned.
- 3 Glucose(3)Mannose(9)GlucoseNAc(2)-PP-dolichol [endoplasmic reticulum] + KLMA_30281 [endoplasmic reticulum] -> 3 dolichyl phosphate[endoplasmic reticulum] + KLMA_30281_G3M9 [endoplasmic reticulum]. KLMA_30281_ERNG_NG_OSTC_complex ER N-glycosylation, no gene assigned.
- KLMA_30281_sp [endoplasmic reticulum] -> KLMA 30281 sp [cytoplasm]. KLMA_30281_export sp to cytosol, no gene assigned.
- 8 Ubiquitin for Transfer [cytoplasm] + KLMA_30281_M9_misf_G5 [endoplasmic reticulum] -> 8 Ubiquitin [cytoplasm] + KLMA 30281 M9 misf G6 [cytoplasm]. KLMA_30281_M9_Survaliancecplx formation of misfoled protein_Yos9p_Hrd1p_Hrd3p, no gene assigned.
- KLMA 30281 M9 misf G6 [cytoplasm] -> 6 N-acetyl-alpha-D-glucosamine 1-phosphate [cytoplasm] + 21 D-mannose [endoplasmic reticulum] + KLMA 30281 misfolding [cytoplasm]. KLMA 30281 M9 ERAD sec Dsk2p Rad23p Png1p Uba1p complex, no gene assigned.
- KLMA 30292 peptide [cytoplasm] -> KLMA 30292 peptide [mitochondrion]. Importing KLMA_30292 into m, no gene assigned.
- KLMA 30292 subunit [mitochondrion] -> KLMA 30292 subunit [cytoplasm]. export KLMA_30292 subunit from m, no gene assigned.
- KLMA 30300 peptide [cytoplasm] -> KLMA 30300 peptide [nucleus]. Importing KLMA_30300 into n, no gene assigned.
- KLMA 30300 subunit [nucleus] -> KLMA 30300 subunit [cytoplasm]. export KLMA_30300 subunit from n, no gene assigned.
- H2O [cytoplasm] + KLMA 30302 translocate 3 [cytoplasm] -> KLMA_30302 [endoplasmic reticulum] + KLMA_30302_sp [endoplasmic reticulum]. KLMA_30302 Signal peptidase, no gene assigned.
- 3 Glucose(3)Mannose(9)GlucoseNAc(2)-PP-dolichol [endoplasmic reticulum] + KLMA_30302 [endoplasmic reticulum] -> 3 dolichyl phosphate[endoplasmic reticulum] + KLMA_30302_G3M9 [endoplasmic reticulum]. KLMA_30302_ERNG_NG_OSTC_complex ER N-glycosylation, no gene assigned.
- KLMA_30302_sp [endoplasmic reticulum] -> KLMA 30302 sp [cytoplasm]. KLMA_30302_export sp to cytosol, no gene assigned.
- 8 Ubiquitin for Transfer [cytoplasm] + KLMA_30302_M9_misf_G5 [endoplasmic reticulum] -> 8 Ubiquitin [cytoplasm] + KLMA 30302 M9 misf G6 [cytoplasm]. KLMA 30302 M9 ERADM sec Sbh1p Sss1p Ssh1p Cdc48p Ubx2p Ufd1p Npl4p complex, no gene assigned.
- KLMA 30302 M9 misf G6 [cytoplasm] -> 6 N-acetyl-alpha-D-glucosamine 1-phosphate [cytoplasm] + 21 D-mannose [endoplasmic reticulum] + KLMA 30302 misfolding [cytoplasm]. KLMA 30302 M9 ERAD sec Dsk2p Rad23p Png1p Uba1p complex, no gene assigned.
- 2 H2O [cytoplasm] + 2 GTP [cytoplasm] + KLMA 30302 M8 GNG G4 mature[Golgi] [Golgi] -> 2 H+ [cytoplasm] + 2 phosphate [cytoplasm] + 2 GDP [cytoplasm] + KLMA 30302 M8 GNG G4 mature COPI G1 [cytoplasm]. KLMA 30302 M8 GNG G4 mature GLER COPI formation Arf1p Gea1p Gea2p Rer1p Erd2p Cop1p Sec26p Sec27p Sec21p Ret2p Sec28p Ret3p, no gene assigned.
- KLMA 30302 M8 GNG G4 mature COPI G1 [cytoplasm] -> KLMA_30302_mature [endoplasmic reticulum]. KLMA 30302 M8 GNG G4 mature GLER COPI uncoating and fission Rer1p Ret2p Cop1p Sec27p Sec21p Bet1p, no gene assigned.
- KLMA_30302_mature [endoplasmic reticulum] -> KLMA_30302_folding [endoplasmic reticulum membrane]. KLMA_30302_M8_GNG_G4_mature_GLER3_final demand, no gene assigned.
- KLMA_30302_folding [endoplasmic reticulum membrane] -> r 0913 complex [cytoplasm]. r_0913_complex_formation, no gene assigned.
- KLMA_30302_folding [endoplasmic reticulum membrane] -> r 1178 fwd complex [cytoplasm]. r_1178_fwd_complex_formation, no gene assigned.
- KLMA_30302_folding [endoplasmic reticulum membrane] -> r 1178 rvs complex [cytoplasm]. r_1178_rvs_complex_formation, no gene assigned.
- H2O [cytoplasm] + KLMA 30305 translocate 3 [cytoplasm] -> KLMA_30305 [endoplasmic reticulum] + KLMA_30305_sp [endoplasmic reticulum]. KLMA_30305 Signal peptidase, no gene assigned.
- 2 Glucose(3)Mannose(9)GlucoseNAc(2)-PP-dolichol [endoplasmic reticulum] + KLMA_30305 [endoplasmic reticulum] -> 2 dolichyl phosphate[endoplasmic reticulum] + KLMA_30305_G3M9 [endoplasmic reticulum]. KLMA_30305_ERNG_NG_OSTC_complex ER N-glycosylation, no gene assigned.
- KLMA_30305_sp [endoplasmic reticulum] -> KLMA 30305 sp [cytoplasm]. KLMA_30305_export sp to cytosol, no gene assigned.
- 8 Ubiquitin for Transfer [cytoplasm] + KLMA_30305_M9_misf_G5 [endoplasmic reticulum] -> 8 Ubiquitin [cytoplasm] + KLMA 30305 M9 misf G6 [cytoplasm]. KLMA_30305_M9_Survaliancecplx formation of misfoled protein_Yos9p_Hrd1p_Hrd3p, no gene assigned.
- KLMA 30305 M9 misf G6 [cytoplasm] -> 4 N-acetyl-alpha-D-glucosamine 1-phosphate [cytoplasm] + 14 D-mannose [endoplasmic reticulum] + KLMA 30305 misfolding [cytoplasm]. KLMA 30305 M9 ERAD sec Dsk2p Rad23p Png1p Uba1p complex, no gene assigned.
- H2O [cytoplasm] + GTP [cytoplasm] + KLMA 30305 M8 GNG G4 mature[Golgi] [Golgi] -> H+ [cytoplasm] + phosphate [cytoplasm] + GDP [cytoplasm] + KLMA_30305_folding [cell envelope]. KLMA 30305 M8 GNG G4 mature LDSV Arf1p Sec3p Sec5p Sec6p Sec8p Sec10p Sec15p Exo70p Exo84p Sec4p Chc1p Clc1p, no gene assigned.
- KLMA_30305_folding [cell envelope] -> r 1314 1 fwd complex [cytoplasm]. r_1314_1_fwd_complex_formation, no gene assigned.
- KLMA_30305_folding [cell envelope] -> r 1314 1 rvs complex [cytoplasm]. r_1314_1_rvs_complex_formation, no gene assigned.
- 12 ATP [cytoplasm] + 12 H2O [cytoplasm] + KLMA 30310 translocate 3 [cytoplasm] -> 12 H+ [cytoplasm] + 12 ADP [cytoplasm] + 12 phosphate [cytoplasm] + KLMA_30310 [endoplasmic reticulum]. KLMA_30310_Post_translation_PSTA_sec_BIP_NEFS_complex, no gene assigned.
- 8 Ubiquitin for Transfer [cytoplasm] + KLMA_30310_misf_G5 [endoplasmic reticulum] -> 8 Ubiquitin [cytoplasm] + KLMA 30310 misf G6 [cytoplasm]. KLMA_30310_Survaliancecplx formation of misfoled protein_Yos9p_Hrd1p_Hrd3p, no gene assigned.
- H2O [cytoplasm] + GTP [cytoplasm] + KLMA 30310 mature[Golgi] [Golgi] -> H+ [cytoplasm] + phosphate [cytoplasm] + GDP [cytoplasm] + KLMA_30310_folding [cell envelope]. KLMA 30310 mature LDSV Arf1p Sec3p Sec5p Sec6p Sec8p Sec10p Sec15p Exo70p Exo84p Sec4p Chc1p Clc1p, no gene assigned.
- KLMA_30310_folding [cell envelope] -> r 1389 4 fwd complex [cytoplasm]. r_1389_4_fwd_complex_formation, no gene assigned.
- KLMA_30310_folding [cell envelope] -> r 1389 4 rvs complex [cytoplasm]. r_1389_4_rvs_complex_formation, no gene assigned.
- KLMA_30310_folding [cell envelope] -> r 1703 3 complex [cytoplasm]. r_1703_3_complex_formation, no gene assigned.
- KLMA 30312 peptide [cytoplasm] -> KLMA 30312 peptide [mitochondrion]. Importing KLMA_30312 into m, no gene assigned.
- KLMA 30312 subunit [mitochondrion] -> KLMA 30312 subunit [cytoplasm]. export KLMA_30312 subunit from m, no gene assigned.
- KLMA 30325 peptide [cytoplasm] -> KLMA 30325 peptide [peroxisome]. Importing KLMA_30325 into p, no gene assigned.
- KLMA 30325 subunit [peroxisome] -> KLMA 30325 subunit [cytoplasm]. export KLMA_30325 subunit from p, no gene assigned.
- 18 ATP [cytoplasm] + 18 H2O [cytoplasm] + KLMA 30327 translocate 3 [cytoplasm] -> 18 H+ [cytoplasm] + 18 ADP [cytoplasm] + 18 phosphate [cytoplasm] + KLMA_30327 [endoplasmic reticulum]. KLMA_30327_Post_translation_PSTA_sec_BIP_NEFS_complex, no gene assigned.
- 8 Ubiquitin for Transfer [cytoplasm] + KLMA_30327_misf_G5 [endoplasmic reticulum] -> 8 Ubiquitin [cytoplasm] + KLMA 30327 misf G6 [cytoplasm]. KLMA_30327_ERADM_sec_Sbh1p_Sss1p_Ssh1p_Cdc48p_Ubx2p_Ufd1p_Npl4p_complex, no gene assigned.
- 2 H2O [cytoplasm] + 2 GTP [cytoplasm] + KLMA 30327 mature[Golgi] [Golgi] -> 2 H+ [cytoplasm] + 2 phosphate [cytoplasm] + 2 GDP [cytoplasm] + KLMA 30327 mature COPI G1 [cytoplasm]. KLMA 30327 mature GLER COPI formation Arf1p Gea1p Gea2p Rer1p Erd2p Cop1p Sec26p Sec27p Sec21p Ret2p Sec28p Ret3p, no gene assigned.
- KLMA 30327 mature COPI G1 [cytoplasm] -> KLMA_30327_mature [endoplasmic reticulum]. KLMA 30327 mature GLER COPI uncoating and fission Rer1p Ret2p Cop1p Sec27p Sec21p Bet1p, no gene assigned.
- 8 ATP [cytoplasm] + 8 H2O [cytoplasm] + KLMA 30348 translocate 3 [cytoplasm] -> 8 H+ [cytoplasm] + 8 ADP [cytoplasm] + 8 phosphate [cytoplasm] + KLMA_30348 [endoplasmic reticulum]. KLMA_30348_Post_translation_PSTA_sec_BIP_NEFS_complex, no gene assigned.
- 8 Ubiquitin for Transfer [cytoplasm] + KLMA_30348_misf_G5 [endoplasmic reticulum] -> 8 Ubiquitin [cytoplasm] + KLMA 30348 misf G6 [cytoplasm]. KLMA_30348_ERADM_sec_Sbh1p_Sss1p_Ssh1p_Cdc48p_Ubx2p_Ufd1p_Npl4p_complex, no gene assigned.
- 2 H2O [cytoplasm] + 2 GTP [cytoplasm] + KLMA 30348 mature[Golgi] [Golgi] -> 2 H+ [cytoplasm] + 2 phosphate [cytoplasm] + 2 GDP [cytoplasm] + KLMA 30348 mature COPI G1 [cytoplasm]. KLMA 30348 mature GLER COPI formation Arf1p Gea1p Gea2p Rer1p Erd2p Cop1p Sec26p Sec27p Sec21p Ret2p Sec28p Ret3p, no gene assigned.
- KLMA 30348 mature COPI G1 [cytoplasm] -> KLMA_30348_mature [endoplasmic reticulum]. KLMA 30348 mature GLER COPI uncoating and fission Rer1p Ret2p Cop1p Sec27p Sec21p Bet1p, no gene assigned.
- KLMA_30348_mature [endoplasmic reticulum] -> KLMA_30348_folding [endoplasmic reticulum membrane]. KLMA_30348_mature_GLER3_final demand, no gene assigned.
- KLMA_30348_folding [endoplasmic reticulum membrane] -> r 1625 1 fwd complex [cytoplasm]. r_1625_1_fwd_complex_formation, no gene assigned.
- KLMA_30348_folding [endoplasmic reticulum membrane] -> r 1625 1 rvs complex [cytoplasm]. r_1625_1_rvs_complex_formation, no gene assigned.
- H2O [cytoplasm] + KLMA 30349 translocate 3 [cytoplasm] -> KLMA_30349 [endoplasmic reticulum] + KLMA_30349_sp [endoplasmic reticulum]. KLMA_30349 Signal peptidase, no gene assigned.
- 2 dolichyl D-mannosyl phosphate [endoplasmic reticulum] + KLMA_30349 [endoplasmic reticulum] -> 2 dolichyl phosphate[endoplasmic reticulum] + KLMA_30349_OG_M1 [endoplasmic reticulum]. KLMA_30349_OG_EROG_Pmt2p_Pmt5p_Pmt1p_Pmt6p_Pmt4p_Pmt3p_complex ER O-glycosylation, no gene assigned.
- Glucose(3)Mannose(9)GlucoseNAc(2)-PP-dolichol [endoplasmic reticulum] + KLMA_30349_OG_M1 [endoplasmic reticulum] -> dolichyl phosphate[endoplasmic reticulum] + KLMA_30349_OG_M1_G3M9 [endoplasmic reticulum]. KLMA_30349_OG_M1_ERNG_NG_OSTC_complex ER N-glycosylation, no gene assigned.
- KLMA_30349_sp [endoplasmic reticulum] -> KLMA 30349 sp [cytoplasm]. KLMA_30349_export sp to cytosol, no gene assigned.
- 8 Ubiquitin for Transfer [cytoplasm] + KLMA_30349_OG_M1_M9_misf_G5 [endoplasmic reticulum] -> 8 Ubiquitin [cytoplasm] + KLMA 30349 OG M1 M9 misf G6 [cytoplasm]. KLMA_30349_OG_M1_M9_Survaliancecplx formation of misfoled protein_Yos9p_Hrd1p_Hrd3p, no gene assigned.
- KLMA 30349 OG M1 M9 misf G6 [cytoplasm] -> 2 N-acetyl-alpha-D-glucosamine 1-phosphate [cytoplasm] + 9 D-mannose [endoplasmic reticulum] + KLMA 30349 misfolding [cytoplasm]. KLMA 30349 OG M1 M9 ERAD sec Dsk2p Rad23p Png1p Uba1p complex, no gene assigned.
- 21 ATP [cytoplasm] + 21 H2O [cytoplasm] + KLMA 30352 translocate 3 [cytoplasm] -> 21 H+ [cytoplasm] + 21 ADP [cytoplasm] + 21 phosphate [cytoplasm] + KLMA_30352 [endoplasmic reticulum]. KLMA_30352_Post_translation_PSTA_sec_BIP_NEFS_complex, no gene assigned.
- 8 Ubiquitin for Transfer [cytoplasm] + KLMA_30352_misf_G5 [endoplasmic reticulum] -> 8 Ubiquitin [cytoplasm] + KLMA 30352 misf G6 [cytoplasm]. KLMA_30352_Survaliancecplx formation of misfoled protein_Yos9p_Hrd1p_Hrd3p, no gene assigned.
- H2O [cytoplasm] + GTP [cytoplasm] + KLMA 30352 mature[Golgi] [Golgi] -> H+ [cytoplasm] + phosphate [cytoplasm] + GDP [cytoplasm] + KLMA_30352_folding [cell envelope]. KLMA 30352 mature LDSV Arf1p Sec3p Sec5p Sec6p Sec8p Sec10p Sec15p Exo70p Exo84p Sec4p Chc1p Clc1p, no gene assigned.
- KLMA_30352_folding [cell envelope] -> r 1318 23 complex [cytoplasm]. r_1318_23_complex_formation, no gene assigned.
- KLMA_30352_folding [cell envelope] -> r 1319 23 fwd complex [cytoplasm]. r_1319_23_fwd_complex_formation, no gene assigned.
- KLMA_30352_folding [cell envelope] -> r 1319 23 rvs complex [cytoplasm]. r_1319_23_rvs_complex_formation, no gene assigned.
- KLMA_30352_folding [cell envelope] -> r 1322 13 complex [cytoplasm]. r_1322_13_complex_formation, no gene assigned.
- KLMA_30352_folding [cell envelope] -> r 1327 23 complex [cytoplasm]. r_1327_23_complex_formation, no gene assigned.
- KLMA_30352_folding [cell envelope] -> r 1330 23 complex [cytoplasm]. r_1330_23_complex_formation, no gene assigned.
- KLMA_30352_folding [cell envelope] -> r 1332 18 complex [cytoplasm]. r_1332_18_complex_formation, no gene assigned.
- KLMA_30352_folding [cell envelope] -> r 1340 14 complex [cytoplasm]. r_1340_14_complex_formation, no gene assigned.
- KLMA_30352_folding [cell envelope] -> r 1342 23 complex [cytoplasm]. r_1342_23_complex_formation, no gene assigned.
- KLMA_30352_folding [cell envelope] -> r 1345 17 complex [cytoplasm]. r_1345_17_complex_formation, no gene assigned.
- KLMA_30352_folding [cell envelope] -> r 1354 24 complex [cytoplasm]. r_1354_24_complex_formation, no gene assigned.
- KLMA_30352_folding [cell envelope] -> r 1356 22 complex [cytoplasm]. r_1356_22_complex_formation, no gene assigned.
- KLMA_30352_folding [cell envelope] -> r 1357 25 complex [cytoplasm]. r_1357_25_complex_formation, no gene assigned.
- KLMA_30352_folding [cell envelope] -> r 1359 13 complex [cytoplasm]. r_1359_13_complex_formation, no gene assigned.
- KLMA_30352_folding [cell envelope] -> r 1361 24 complex [cytoplasm]. r_1361_24_complex_formation, no gene assigned.
- KLMA_30352_folding [cell envelope] -> r 1362 16 complex [cytoplasm]. r_1362_16_complex_formation, no gene assigned.
- KLMA_30352_folding [cell envelope] -> r 1363 25 complex [cytoplasm]. r_1363_25_complex_formation, no gene assigned.
- KLMA_30352_folding [cell envelope] -> r 1364 23 complex [cytoplasm]. r_1364_23_complex_formation, no gene assigned.
- KLMA_30352_folding [cell envelope] -> r 1365 27 complex [cytoplasm]. r_1365_27_complex_formation, no gene assigned.
- KLMA_30352_folding [cell envelope] -> r 1367 25 complex [cytoplasm]. r_1367_25_complex_formation, no gene assigned.
- KLMA_30352_folding [cell envelope] -> r 1368 23 complex [cytoplasm]. r_1368_23_complex_formation, no gene assigned.
- KLMA_30352_folding [cell envelope] -> r 1369 24 complex [cytoplasm]. r_1369_24_complex_formation, no gene assigned.
- KLMA_30352_folding [cell envelope] -> r 1370 14 complex [cytoplasm]. r_1370_14_complex_formation, no gene assigned.
- KLMA_30352_folding [cell envelope] -> r 1371 24 complex [cytoplasm]. r_1371_24_complex_formation, no gene assigned.
- KLMA_30352_folding [cell envelope] -> r 1373 24 complex [cytoplasm]. r_1373_24_complex_formation, no gene assigned.
- KLMA_30352_folding [cell envelope] -> r 1374 23 complex [cytoplasm]. r_1374_23_complex_formation, no gene assigned.
- KLMA_30352_folding [cell envelope] -> r 1375 24 complex [cytoplasm]. r_1375_24_complex_formation, no gene assigned.
- KLMA_30352_folding [cell envelope] -> r 1376 23 complex [cytoplasm]. r_1376_23_complex_formation, no gene assigned.
- KLMA_30352_folding [cell envelope] -> r 1377 25 complex [cytoplasm]. r_1377_25_complex_formation, no gene assigned.
- KLMA_30352_folding [cell envelope] -> r 1378 25 complex [cytoplasm]. r_1378_25_complex_formation, no gene assigned.
- KLMA_30352_folding [cell envelope] -> r 1379 24 complex [cytoplasm]. r_1379_24_complex_formation, no gene assigned.
- KLMA_30352_folding [cell envelope] -> r 1401 23 complex [cytoplasm]. r_1401_23_complex_formation, no gene assigned.
- KLMA_30352_folding [cell envelope] -> r 1402 23 complex [cytoplasm]. r_1402_23_complex_formation, no gene assigned.
- KLMA_30352_folding [cell envelope] -> r 1403 23 complex [cytoplasm]. r_1403_23_complex_formation, no gene assigned.
- KLMA_30352_folding [cell envelope] -> r 1559 23 complex [cytoplasm]. r_1559_23_complex_formation, no gene assigned.
- KLMA_30352_folding [cell envelope] -> r 1560 23 complex [cytoplasm]. r_1560_23_complex_formation, no gene assigned.
- H2O [cytoplasm] + KLMA 30357 translocate 3 [cytoplasm] -> KLMA_30357 [endoplasmic reticulum] + KLMA_30357_sp [endoplasmic reticulum]. KLMA_30357 Signal peptidase, no gene assigned.
- Glucose(3)Mannose(9)GlucoseNAc(2)-PP-dolichol [endoplasmic reticulum] + KLMA_30357 [endoplasmic reticulum] -> dolichyl phosphate[endoplasmic reticulum] + KLMA_30357_G3M9 [endoplasmic reticulum]. KLMA_30357_ERNG_NG_OSTC_complex ER N-glycosylation, no gene assigned.
- KLMA_30357_sp [endoplasmic reticulum] -> KLMA 30357 sp [cytoplasm]. KLMA_30357_export sp to cytosol, no gene assigned.
- 8 Ubiquitin for Transfer [cytoplasm] + KLMA_30357_M9_misf_G5 [endoplasmic reticulum] -> 8 Ubiquitin [cytoplasm] + KLMA 30357 M9 misf G6 [cytoplasm]. KLMA 30357 M9 ERADM sec Sbh1p Sss1p Ssh1p Cdc48p Ubx2p Ufd1p Npl4p complex, no gene assigned.
- KLMA 30357 M9 misf G6 [cytoplasm] -> 2 N-acetyl-alpha-D-glucosamine 1-phosphate [cytoplasm] + 7 D-mannose [endoplasmic reticulum] + KLMA 30357 misfolding [cytoplasm]. KLMA 30357 M9 ERAD sec Dsk2p Rad23p Png1p Uba1p complex, no gene assigned.
- 2 H2O [cytoplasm] + 2 GTP [cytoplasm] + KLMA 30357 M8 GNG G4 mature[Golgi] [Golgi] -> 2 H+ [cytoplasm] + 2 phosphate [cytoplasm] + 2 GDP [cytoplasm] + KLMA 30357 M8 GNG G4 mature COPI G1 [cytoplasm]. KLMA 30357 M8 GNG G4 mature GLER COPI formation Arf1p Gea1p Gea2p Rer1p Erd2p Cop1p Sec26p Sec27p Sec21p Ret2p Sec28p Ret3p, no gene assigned.
- KLMA 30357 M8 GNG G4 mature COPI G1 [cytoplasm] -> KLMA_30357_mature [endoplasmic reticulum]. KLMA 30357 M8 GNG G4 mature GLER COPI uncoating and fission Rer1p Ret2p Cop1p Sec27p Sec21p Bet1p, no gene assigned.
- KLMA_30357_mature [endoplasmic reticulum] -> KLMA_30357_folding [endoplasmic reticulum membrane]. KLMA_30357_M8_GNG_G4_mature_GLER3_final demand, no gene assigned.
- KLMA_30357_folding [endoplasmic reticulum membrane] -> r 0183 2 fwd complex [cytoplasm]. r_0183_2_fwd_complex_formation, no gene assigned.
- KLMA_30357_folding [endoplasmic reticulum membrane] -> r 0183 2 rvs complex [cytoplasm]. r_0183_2_rvs_complex_formation, no gene assigned.
- KLMA_30357_folding [endoplasmic reticulum membrane] -> r 0280 2 fwd complex [cytoplasm]. r_0280_2_fwd_complex_formation, no gene assigned.
- KLMA_30357_folding [endoplasmic reticulum membrane] -> r 0280 2 rvs complex [cytoplasm]. r_0280_2_rvs_complex_formation, no gene assigned.
- KLMA_30357_folding [endoplasmic reticulum membrane] -> r 0281 2 fwd complex [cytoplasm]. r_0281_2_fwd_complex_formation, no gene assigned.
- KLMA_30357_folding [endoplasmic reticulum membrane] -> r 0281 2 rvs complex [cytoplasm]. r_0281_2_rvs_complex_formation, no gene assigned.
- KLMA_30357_folding [endoplasmic reticulum membrane] -> r 0284 2 fwd complex [cytoplasm]. r_0284_2_fwd_complex_formation, no gene assigned.
- KLMA_30357_folding [endoplasmic reticulum membrane] -> r 0284 2 rvs complex [cytoplasm]. r_0284_2_rvs_complex_formation, no gene assigned.
- KLMA_30357_folding [endoplasmic reticulum membrane] -> r 0287 2 fwd complex [cytoplasm]. r_0287_2_fwd_complex_formation, no gene assigned.
- KLMA_30357_folding [endoplasmic reticulum membrane] -> r 0287 2 rvs complex [cytoplasm]. r_0287_2_rvs_complex_formation, no gene assigned.
- KLMA_30357_folding [endoplasmic reticulum membrane] -> r 0288 2 fwd complex [cytoplasm]. r_0288_2_fwd_complex_formation, no gene assigned.
- KLMA_30357_folding [endoplasmic reticulum membrane] -> r 0288 2 rvs complex [cytoplasm]. r_0288_2_rvs_complex_formation, no gene assigned.
- KLMA_30357_folding [endoplasmic reticulum membrane] -> r 0289 2 fwd complex [cytoplasm]. r_0289_2_fwd_complex_formation, no gene assigned.
- KLMA_30357_folding [endoplasmic reticulum membrane] -> r 0289 2 rvs complex [cytoplasm]. r_0289_2_rvs_complex_formation, no gene assigned.
- KLMA_30357_folding [endoplasmic reticulum membrane] -> r 0290 2 fwd complex [cytoplasm]. r_0290_2_fwd_complex_formation, no gene assigned.
- KLMA_30357_folding [endoplasmic reticulum membrane] -> r 0290 2 rvs complex [cytoplasm]. r_0290_2_rvs_complex_formation, no gene assigned.
- KLMA_30357_folding [endoplasmic reticulum membrane] -> r 0293 2 fwd complex [cytoplasm]. r_0293_2_fwd_complex_formation, no gene assigned.
- KLMA_30357_folding [endoplasmic reticulum membrane] -> r 0293 2 rvs complex [cytoplasm]. r_0293_2_rvs_complex_formation, no gene assigned.
- KLMA_30357_folding [endoplasmic reticulum membrane] -> r 0294 2 fwd complex [cytoplasm]. r_0294_2_fwd_complex_formation, no gene assigned.
- KLMA_30357_folding [endoplasmic reticulum membrane] -> r 0294 2 rvs complex [cytoplasm]. r_0294_2_rvs_complex_formation, no gene assigned.
- KLMA_30357_folding [endoplasmic reticulum membrane] -> r 0297 2 fwd complex [cytoplasm]. r_0297_2_fwd_complex_formation, no gene assigned.
- KLMA_30357_folding [endoplasmic reticulum membrane] -> r 0297 2 rvs complex [cytoplasm]. r_0297_2_rvs_complex_formation, no gene assigned.
- KLMA_30357_folding [endoplasmic reticulum membrane] -> r 0298 2 fwd complex [cytoplasm]. r_0298_2_fwd_complex_formation, no gene assigned.
- KLMA_30357_folding [endoplasmic reticulum membrane] -> r 0298 2 rvs complex [cytoplasm]. r_0298_2_rvs_complex_formation, no gene assigned.
- KLMA_30357_folding [endoplasmic reticulum membrane] -> r 0331 2 fwd complex [cytoplasm]. r_0331_2_fwd_complex_formation, no gene assigned.
- KLMA_30357_folding [endoplasmic reticulum membrane] -> r 0331 2 rvs complex [cytoplasm]. r_0331_2_rvs_complex_formation, no gene assigned.
- KLMA_30357_folding [endoplasmic reticulum membrane] -> r 0417 2 fwd complex [cytoplasm]. r_0417_2_fwd_complex_formation, no gene assigned.
- KLMA_30357_folding [endoplasmic reticulum membrane] -> r 0417 2 rvs complex [cytoplasm]. r_0417_2_rvs_complex_formation, no gene assigned.
- KLMA_30357_folding [endoplasmic reticulum membrane] -> r 0419 2 fwd complex [cytoplasm]. r_0419_2_fwd_complex_formation, no gene assigned.
- KLMA_30357_folding [endoplasmic reticulum membrane] -> r 0419 2 rvs complex [cytoplasm]. r_0419_2_rvs_complex_formation, no gene assigned.
- KLMA_30357_folding [endoplasmic reticulum membrane] -> r 0421 2 fwd complex [cytoplasm]. r_0421_2_fwd_complex_formation, no gene assigned.
- KLMA_30357_folding [endoplasmic reticulum membrane] -> r 0421 2 rvs complex [cytoplasm]. r_0421_2_rvs_complex_formation, no gene assigned.
- KLMA_30357_folding [endoplasmic reticulum membrane] -> r 0424 2 complex [cytoplasm]. r_0424_2_complex_formation, no gene assigned.
- KLMA_30357_folding [endoplasmic reticulum membrane] -> r 0425 complex [cytoplasm]. r_0425_complex_formation, no gene assigned.
- KLMA_30357_folding [endoplasmic reticulum membrane] -> r 0688 2 fwd complex [cytoplasm]. r_0688_2_fwd_complex_formation, no gene assigned.
- KLMA_30357_folding [endoplasmic reticulum membrane] -> r 0688 2 rvs complex [cytoplasm]. r_0688_2_rvs_complex_formation, no gene assigned.
- KLMA_30357_folding [endoplasmic reticulum membrane] -> r 0691 2 fwd complex [cytoplasm]. r_0691_2_fwd_complex_formation, no gene assigned.
- KLMA_30357_folding [endoplasmic reticulum membrane] -> r 0691 2 rvs complex [cytoplasm]. r_0691_2_rvs_complex_formation, no gene assigned.
- KLMA_30357_folding [endoplasmic reticulum membrane] -> r 1068 2 fwd complex [cytoplasm]. r_1068_2_fwd_complex_formation, no gene assigned.
- KLMA_30357_folding [endoplasmic reticulum membrane] -> r 1068 2 rvs complex [cytoplasm]. r_1068_2_rvs_complex_formation, no gene assigned.
- KLMA_30357_folding [endoplasmic reticulum membrane] -> r 1081 2 fwd complex [cytoplasm]. r_1081_2_fwd_complex_formation, no gene assigned.
- KLMA_30357_folding [endoplasmic reticulum membrane] -> r 1081 2 rvs complex [cytoplasm]. r_1081_2_rvs_complex_formation, no gene assigned.
- KLMA_30357_folding [endoplasmic reticulum membrane] -> r 1085 2 fwd complex [cytoplasm]. r_1085_2_fwd_complex_formation, no gene assigned.
- KLMA_30357_folding [endoplasmic reticulum membrane] -> r 1085 2 rvs complex [cytoplasm]. r_1085_2_rvs_complex_formation, no gene assigned.
- KLMA_30357_folding [endoplasmic reticulum membrane] -> r 1118 fwd complex [cytoplasm]. r_1118_fwd_complex_formation, no gene assigned.
- KLMA_30357_folding [endoplasmic reticulum membrane] -> r 1118 rvs complex [cytoplasm]. r_1118_rvs_complex_formation, no gene assigned.
- H2O [cytoplasm] + KLMA 30378 translocate 3 [cytoplasm] -> KLMA_30378 [endoplasmic reticulum] + KLMA_30378_sp [endoplasmic reticulum]. KLMA_30378 Signal peptidase, no gene assigned.
- dolichyl D-mannosyl phosphate [endoplasmic reticulum] + KLMA_30378 [endoplasmic reticulum] -> dolichyl phosphate[endoplasmic reticulum] + KLMA_30378_OG_M1 [endoplasmic reticulum]. KLMA_30378_OG_EROG_Pmt2p_Pmt5p_Pmt1p_Pmt6p_Pmt4p_Pmt3p_complex ER O-glycosylation, no gene assigned.
- 2 Glucose(3)Mannose(9)GlucoseNAc(2)-PP-dolichol [endoplasmic reticulum] + KLMA_30378_OG_M1 [endoplasmic reticulum] -> 2 dolichyl phosphate[endoplasmic reticulum] + KLMA_30378_OG_M1_G3M9 [endoplasmic reticulum]. KLMA_30378_OG_M1_ERNG_NG_OSTC_complex ER N-glycosylation, no gene assigned.
- KLMA_30378_sp [endoplasmic reticulum] -> KLMA 30378 sp [cytoplasm]. KLMA_30378_export sp to cytosol, no gene assigned.
- 8 Ubiquitin for Transfer [cytoplasm] + KLMA_30378_OG_M1_M9_misf_G5 [endoplasmic reticulum] -> 8 Ubiquitin [cytoplasm] + KLMA 30378 OG M1 M9 misf G6 [cytoplasm]. KLMA_30378_OG_M1_M9_Survaliancecplx formation of misfoled protein_Yos9p_Hrd1p_Hrd3p, no gene assigned.
- KLMA 30378 OG M1 M9 misf G6 [cytoplasm] -> 4 N-acetyl-alpha-D-glucosamine 1-phosphate [cytoplasm] + 15 D-mannose [endoplasmic reticulum] + KLMA 30378 misfolding [cytoplasm]. KLMA 30378 OG M1 M9 ERAD sec Dsk2p Rad23p Png1p Uba1p complex, no gene assigned.
- H2O [cytoplasm] + GTP [cytoplasm] + KLMA 30378 OG M1 M8 GNG G4 GOG G2 mature[Golgi] [Golgi] -> H+ [cytoplasm] + phosphate [cytoplasm] + GDP [cytoplasm] + KLMA_30378_folding [cell envelope]. KLMA 30378 OG M1 M8 GNG G4 GOG G2 mature LDSV Arf1p Sec3p Sec5p Sec6p Sec8p Sec10p Sec15p Exo70p Exo84p Sec4p Chc1p Clc1p, no gene assigned.
- KLMA_30378_folding [cell envelope] -> r 0877 fwd complex [cytoplasm]. r_0877_fwd_complex_formation, no gene assigned.
- KLMA_30378_folding [cell envelope] -> r 0877 rvs complex [cytoplasm]. r_0877_rvs_complex_formation, no gene assigned.
- KLMA_30378_folding [cell envelope] -> r 0878 fwd complex [cytoplasm]. r_0878_fwd_complex_formation, no gene assigned.
- KLMA_30378_folding [cell envelope] -> r 0878 rvs complex [cytoplasm]. r_0878_rvs_complex_formation, no gene assigned.
- KLMA_30378_folding [cell envelope] -> r 1173 6 fwd complex [cytoplasm]. r_1173_6_fwd_complex_formation, no gene assigned.
- KLMA_30378_folding [cell envelope] -> r 1173 6 rvs complex [cytoplasm]. r_1173_6_rvs_complex_formation, no gene assigned.
- H2O [cytoplasm] + KLMA 30412 translocate 3 [cytoplasm] -> KLMA_30412 [endoplasmic reticulum] + KLMA_30412_sp [endoplasmic reticulum]. KLMA_30412 Signal peptidase, no gene assigned.
- KLMA_30412_sp [endoplasmic reticulum] -> KLMA 30412 sp [cytoplasm]. KLMA_30412_export sp to cytosol, no gene assigned.

Subsystem: Transport